iML1515_TGECKO (SchubertP/DeleteriousGenes): Citric Acid Cycle
Organism: Escherichia coli str. K-12 substr. MG1655
28 reactions and 22 genes.

1. Citrate synthase (CS), EC 2.3.3.1, 2.3.3.16, 2.3.3.3
   Acetyl-CoA + H2O + Oxaloacetate + 1.9613 Citrate synthase → Citrate + CoA + H+ + flux forward coupling for R_CS  (cytosol)
   Genes: gltA [b0720]

2. Citrate lyase (CITL), EC 4.1.3.6
   Citrate + 0.247214 Apo-citrate lyase phosphoribosyl-dephospho-CoA transferase + 4.03736 Citrate lyase alpha chain + 2.42287 Citrate lyase subunit beta + 0.782183 Citrate lyase acyl carrier protein → Acetate + Oxaloacetate + flux forward coupling for R_CITL  (cytosol)
   Genes: citX [b0614] and citF [b0615] and citE [b0616] and citD [b0617]

3. Malate dehydrogenase (rev) (MDH_REV), EC 1.1.1.299, 1.1.1.37
   H+ + NADH + Oxaloacetate + 0.414807 Malate dehydrogenase → L-Malate + NAD+ + flux reverse coupling for R_MDH  (cytosol)
   Genes: mdh [b3236]

4. Malate dehydrogenase (MDH), EC 1.1.1.299, 1.1.1.37
   L-Malate + NAD+ + 7.46653 Malate dehydrogenase → H+ + NADH + Oxaloacetate + flux forward coupling for R_MDH  (cytosol)
   Genes: mdh [b3236]

5. Malate dehydrogenase (menaquinone 8 as acceptor) (MDH3)
   L-Malate + Menaquinone 8 + 18.3525 Malate:quinone oxidoreductase → Menaquinol 8 + Oxaloacetate + flux forward coupling for R_MDH3  (cytosol)
   Genes: mqo [b2210]

6. Fumarate reductase (FRD2)
   Fumarate + Menaquinol 8 + 0.501907 Fumarate reductase subunit D + 0.57497 Fumarate reductase subunit C + 1.03862 Fumarate reductase iron-sulfur subunit + 2.52627 Fumarate reductase flavoprotein subunit → Menaquinone 8 + Succinate + flux forward coupling for R_FRD2  (cytosol)
   Genes: frdD [b4151] and frdC [b4152] and frdB [b4153] and frdA [b4154]

7. Succinyl-CoA synthetase (ADP-forming) (SUCOAS), EC 6.2.1.5
   ATP + CoA + Succinate + 1.50676 Succinate--CoA ligase [ADP-forming] subunit beta + 1.08392 Succinate--CoA ligase [ADP-forming] subunit alpha → ADP + Phosphate + Succinyl-CoA + flux forward coupling for R_SUCOAS  (cytosol)
   Genes: sucC [b0728] and sucD [b0729]

8. Succinyl-CoA synthetase (ADP-forming) (rev) (SUCOAS_REV), EC 6.2.1.5
   ADP + Phosphate + Succinyl-CoA + 1.50676 Succinate--CoA ligase [ADP-forming] subunit beta + 1.08392 Succinate--CoA ligase [ADP-forming] subunit alpha → ATP + CoA + Succinate + flux reverse coupling for R_SUCOAS  (cytosol)
   Genes: sucC [b0728] and sucD [b0729]

9. Malate dehydrogenase (ubiquinone 8 as acceptor) (MDH2)
   L-Malate + Ubiquinone-8 + 18.3525 Malate:quinone oxidoreductase → Oxaloacetate + Ubiquinol-8 + flux forward coupling for R_MDH2  (cytosol)
   Genes: mqo [b2210]

10. Malate oxidase (MOX), EC 1.1.5.4
   L-Malate + O2 → Hydrogen peroxide + Oxaloacetate + flux forward coupling for R_MOX  (cytosol) Closed in the default model.

11. Fumarase (rev) (iso1) (FUM_iso1_REV), EC 4.2.1.2
   L-Malate + 0.401425 Fumarate hydratase class II → Fumarate + H2O + flux reverse coupling for R_FUM  (cytosol)
   Genes: fumC [b1611]

12. Fumarate reductase (FRD3), EC 1.3.99.1
   2-Demethylmenaquinol 8 + Fumarate + 0.501907 Fumarate reductase subunit D + 0.57497 Fumarate reductase subunit C + 1.03862 Fumarate reductase iron-sulfur subunit + 2.52627 Fumarate reductase flavoprotein subunit → 2-Demethylmenaquinone 8 + Succinate + flux forward coupling for R_FRD3  (cytosol)
   Genes: frdD [b4151] and frdC [b4152] and frdB [b4153] and frdA [b4154]

13. Fumarase (iso1) (FUM_iso1), EC 4.2.1.2
   Fumarate + H2O + 0.401425 Fumarate hydratase class II → L-Malate + flux forward coupling for R_FUM  (cytosol)
   Genes: fumC [b1611]

14. Fumarase (rev) (iso2) (FUM_iso2_REV), EC 4.2.1.2
   L-Malate + 3.05886 Fumarate hydratase class I, aerobic → Fumarate + H2O + flux reverse coupling for R_FUM  (cytosol)
   Genes: fumA [b1612]

15. Fumarase (iso2) (FUM_iso2), EC 4.2.1.2
   Fumarate + H2O + 0.354199 Fumarate hydratase class I, aerobic → L-Malate + flux forward coupling for R_FUM  (cytosol)
   Genes: fumA [b1612]

16. Fumarase (rev) (iso3) (FUM_iso3_REV), EC 4.2.1.2
   L-Malate + 2.25003 Fumarate hydratase class I, anaerobic → Fumarate + H2O + flux reverse coupling for R_FUM  (cytosol)
   Genes: fumB [b4122]

17. Fumarase (iso3) (FUM_iso3), EC 4.2.1.2
   Fumarate + H2O + 2.25003 Fumarate hydratase class I, anaerobic → L-Malate + flux forward coupling for R_FUM  (cytosol)
   Genes: fumB [b4122]

18. Aconitase (half-reaction A, Citrate hydro-lyase) (iso1) (ACONTa_iso1), EC 4.2.1.3
   Citrate + 1.50002 Aconitate hydratase B → Cis-Aconitate + H2O + flux forward coupling for R_ACONTa  (cytosol)
   Genes: acnB [b0118]

19. Aconitase (half-reaction B, Isocitrate hydro-lyase) (iso1) (ACONTb_iso1), EC 4.2.1.3
   Cis-Aconitate + H2O + 1.50002 Aconitate hydratase B → Isocitrate + flux forward coupling for R_ACONTb  (cytosol)
   Genes: acnB [b0118]

20. Isocitrate dehydrogenase (NADP) (ICDHyr), EC 1.1.1.42
   Isocitrate + NADP+ + 6.50692 Isocitrate dehydrogenase [NADP] → 2-Oxoglutarate + CO2 + NADPH + flux forward coupling for R_ICDHyr  (cytosol)
   Genes: icd [b1136]

21. 2-Oxogluterate dehydrogenase (AKGDH), EC 1.2.1.52, 1.2.4.2, 1.8.1.4, 2.3.1.61
   2-Oxoglutarate + CoA + NAD+ + 0.427756 Dihydrolipoyl dehydrogenase + 5.3197 2-oxoglutarate dehydrogenase E1 component + 4.4569 Dihydrolipoyllysine-residue succinyltransferase component of 2-oxoglutarate dehydrogenase complex → CO2 + NADH + Succinyl-CoA + flux forward coupling for R_AKGDH  (cytosol)
   Genes: lpd [b0116] and sucA [b0726] and sucB [b0727]

22. Isocitrate dehydrogenase (NADP) (rev) (ICDHyr_REV), EC 1.1.1.42
   2-Oxoglutarate + CO2 + NADPH + 0.722991 Isocitrate dehydrogenase [NADP] → Isocitrate + NADP+ + flux reverse coupling for R_ICDHyr  (cytosol)
   Genes: icd [b1136]

23. Aconitase (half-reaction B, Isocitrate hydro-lyase) (rev) (iso1) (ACONTb_iso1_REV), EC 4.2.1.3
   Isocitrate + 11.6668 Aconitate hydratase B → Cis-Aconitate + H2O + flux reverse coupling for R_ACONTb  (cytosol)
   Genes: acnB [b0118]

24. Aconitase (half-reaction B, Isocitrate hydro-lyase) (iso2) (ACONTb_iso2), EC 4.2.1.3
   Cis-Aconitate + H2O + 1.84838 Aconitate hydratase A → Isocitrate + flux forward coupling for R_ACONTb  (cytosol)
   Genes: acnA [b1276]

25. Aconitase (half-reaction B, Isocitrate hydro-lyase) (rev) (iso2) (ACONTb_iso2_REV), EC 4.2.1.3
   Isocitrate + 9.24191 Aconitate hydratase A → Cis-Aconitate + H2O + flux reverse coupling for R_ACONTb  (cytosol)
   Genes: acnA [b1276]

26. Aconitase (half-reaction A, Citrate hydro-lyase) (rev) (iso1) (ACONTa_iso1_REV), EC 4.2.1.3
   Cis-Aconitate + H2O + 11.6668 Aconitate hydratase B → Citrate + flux reverse coupling for R_ACONTa  (cytosol)
   Genes: acnB [b0118]

27. Aconitase (half-reaction A, Citrate hydro-lyase) (iso2) (ACONTa_iso2), EC 4.2.1.3
   Citrate + 1.84925 Aconitate hydratase A → Cis-Aconitate + H2O + flux forward coupling for R_ACONTa  (cytosol)
   Genes: acnA [b1276]

28. Aconitase (half-reaction A, Citrate hydro-lyase) (rev) (iso2) (ACONTa_iso2_REV), EC 4.2.1.3
   Cis-Aconitate + H2O + 9.24626 Aconitate hydratase A → Citrate + flux reverse coupling for R_ACONTa  (cytosol)
   Genes: acnA [b1276]

Genes: gltA, icd, frdD, frdC, frdB, frdA, mdh, citX, citF, citE, citD, lpd, sucA, sucB, mqo, sucC, sucD, fumC, fumA, fumB, acnB, acnA